Lactobacillus plantarum strain LZ227 (Tjmoutinho/Lactobacillus): Steroid biosynthesis
Organism: Lactiplantibacillus plantarum
4 reactions and 1 gene.
The model file names no subsystems; reactions are grouped by the subsystem or pathway that their identifiers have in BiGG, VMH, KEGG or MetaCyc, so a group may be only a fragment of its pathway.

1. rxn07312 (rxn07312_c), EC 2.1.1.41
   S-Adenosyl-L-methionine + Cycloartenol <=> S-Adenosyl-homocysteine + H+ + 24-Methylenecycloartanol  (cytosol)
   Genes: 1590_._266_._peg_._905

2. S-Adenosyl-L-methionine:zymosterol C-methyltransferase (rxn03063_c), EC 2.1.1.41
   S-Adenosyl-L-methionine + Zymosterol <=> S-Adenosyl-homocysteine + H+ + Fecosterol  (cytosol)
   Genes: 1590_._266_._peg_._905

3. (S)-2,3-Epoxysqualene mutase (cyclizing, lanosterol-forming) (rxn02290_c), EC 5.4.99.7
   Lanosterol => Squalene 2,3-oxide  (cytosol)

4. squalene,NADPH:oxygen oxidoreductase (2,3-epoxidizing) (rxn02063_c), EC 1.14.13.132, 1.14.99.7
   H2O + NADP + Squalene 2,3-oxide => NADPH + O2 + H+ + Supraene  (cytosol)